One subsystem of KBase model GCF_000007005.1, a genome-scale metabolic model of Saccharolobus solfataricus P2: 30 reactions and 17 genes.
The model file names no subsystems; reactions are grouped by the subsystem or pathway that their identifiers have in BiGG, VMH, KEGG or MetaCyc, so a group may be only a fragment of its pathway.

- S-Adenosyl-L-methionine + Precorrin 2 ⇌ S-Adenosyl-homocysteine + H+ + Precorrin 3A in the cytosol. S-Adenosyl-L-methionine:precorrin-4 C20-methyltransferase (EC 2.1.1.130), encoded by SSO_RS11220.
- S-Adenosyl-L-methionine + Cobalt-precorrin 4 ⇌ S-Adenosyl-homocysteine + H+ + Cobalt-precorrin 5 in the cytosol. cobalt-precorrin-4 methyltransferase (EC 2.1.1.133), encoded by cobM.
- S-Adenosyl-L-methionine + Precorrin 4 ⇌ S-Adenosyl-homocysteine + H+ + Precorrin 5 in the cytosol. S-adenosyl-L-methionine:precorrin-4 C11 methyltransferase (EC 2.1.1.133), encoded by cobM.
- S-Adenosyl-L-methionine + Precorrin 3B ⇌ S-Adenosyl-homocysteine + 2 H+ + Precorrin 4 in the cytosol. S-Adenosyl-L-methionine:precorrin-3B C17-methyltransferase (EC 2.1.1.131), encoded by SSO_RS11235.
- S-Adenosyl-L-methionine + Cobalt-precorrin 3 ⇌ S-Adenosyl-homocysteine + Cobalt-precorrin 4 in the cytosol. precorrin-3B C17-methyltransferase (EC 2.1.1.131), encoded by SSO_RS11235.
- 2 5-Aminolevulinate → 2 H2O + H+ + Porphobilinogen in the cytosol. 5-aminolevulinate hydro-lyase (adding 5-aminolevulinate and cyclizing; porphobilinogen-forming) (EC 4.2.1.24), encoded by hemB.
- H2O + 4 Porphobilinogen → 4 NH3 + Hydroxymethylbilane in the cytosol. porphobilinogen:(4-[2-carboxyethyl]-3-[carboxymethyl]pyrrol-2-yl)methyltransferase (hydrolysing) (EC 2.5.1.61, 4.3.1.8), encoded by hemC.
- Hydroxymethylbilane ⇌ H2O + UroporphyrinogenIII in the cytosol. Hydroxymethylbilane hydro-lyase(cyclizing) (EC 4.2.1.75), encoded by SSO_RS00910.
- 4 H+ + UroporphyrinogenIII → 4 CO2 + CoproporphyrinogenIII in the cytosol. Uroporphyrinogen-III carboxy-lyase (EC 4.1.1.37), no gene assigned.
- 5-Aminolevulinate ⇌ L-Glutamate1-semialdehyde in the cytosol. (S)-4-Amino-5-oxopentanoate 4,5-aminomutase (EC 5.4.3.8), encoded by hemL.
- NADPH + H+ + L-Glutamyl-tRNA-Glu ⇌ NADP + L-Glutamate1-semialdehyde + tRNA-Glu in the cytosol. L-glutamate-semialdehyde: NADP+ oxidoreductase(L-glutamyl-tRNA(Glu)-forming) (EC 1.2.1.70), encoded by SSO_RS00890.
- ATP + L-Glutamate + tRNA-Glu → PPi + AMP + H+ + L-Glutamyl-tRNA-Glu in the cytosol. L-Glutamate:tRNA(Glu) ligase (AMP-forming) (EC 6.1.1.17, 6.1.1.24), encoded by SSO_RS00450.
- 4 H2O + 4 ATP + 4 L-Glutamine + Adenosyl cobyrinate diamide ⇌ 4 ADP + 4 Phosphate + 4 L-Glutamate + 4 H+ + Adenosylcobyric acid in the cytosol. adenosylcobyric acid synthase (glutamine-hydrolysing) (EC 6.3.5.10), encoded by SSO_RS15645.
- ATP + (R)-1-Aminopropan-2-yl phosphate + Adenosylcobyric acid ⇌ ADP + Phosphate + H+ + Adenosyl cobinamide phosphate in the cytosol. adenosylcobyric acid:(R)-1-aminopropan-2-yl phosphate ligase (EC 6.3.1.10), encoded by SSO_RS15655.
- GTP + Adenosyl cobinamide phosphate → PPi + H+ + Adenosylcobinamide-GDP in the cytosol. Adenosyl cobinamide phosphate guanyltransferase (EC 2.7.7.62), no gene assigned.
- alpha-Ribazole + Adenosylcobinamide-GDP ⇌ H+ + GMP + Calomide in the cytosol. Adenosylcobalamin 5'-phosphate synthase (EC 2.7.8.26), encoded by cobS.
- 1-Aminopropan-2-ol + Adenosylcobyric acid ⇌ H2O + Adenosyl cobinamide in the cytosol. adenosylcobinamide amidohydrolase (EC 3.5.1.90), encoded by SSO_RS07715.
- ATP + 1-Aminopropan-2-ol + Adenosylcobyric acid ⇌ ADP + Phosphate + H+ + Adenosyl cobinamide in the cytosol. adenosylcobyric acid:(R)-1-aminopropan-2-ol ligase (ADP-forming) (EC 6.3.1.10), encoded by SSO_RS15655.
- ATP + Adenosyl cobinamide → ADP + H+ + Adenosyl cobinamide phosphate in the cytosol. Adenosyl cobinamide kinase (EC 2.7.1.156), no gene assigned.
- 2 H+ + Cobalt-precorrin 8 ⇌ Cobyrinate in the cytosol. precorrin-8X methylmutase (EC 5.4.1.2, 5.4.99.60), encoded by SSO_RS11240.
- FMNH2 + 2 Cob(II)yrinate diamide ⇌ FMN + 3 H+ + 2 Cob(I)yrinate diamide in the cytosol. cob(II)yrinic acid-a,c-diamide:FMN oxidoreductase (EC 1.16.8.1), encoded by bluB.
- Nicotinate ribonucleotide + Dimethylbenzimidazole ⇌ H+ + Niacin + alpha-Ribazole 5'-phosphate in the cytosol. Nicotinate-nucleotide:dimethylbenzimidazole phospho-D-ribosyltransferase (EC 2.4.2.21), encoded by cobT.
- H2O + alpha-Ribazole 5'-phosphate → Phosphate + alpha-Ribazole in the cytosol. alpha-ribazole 5-phosphate phosphatase (EC 3.1.3.73), no gene assigned.
- 3 H+ + Precorrin 8 ⇌ Hydrogenobyrinate in the cytosol. Precorrin 8X 11,12-methylmutase (EC 5.4.1.2, 5.4.99.61), encoded by SSO_RS11240.
- ATP + H+ + Cobinamide → Triphosphate + Adenosyl cobinamide in the cytosol. ATP:cobinamide Cobeta-adenosyltransferase (EC 2.5.1.17), no gene assigned.
- 2 H2O + 4 fe3 → O2 + 4 H+ + 4 Fe2+ in the cytosol. Fe(II):oxygen oxidoreductase (EC 1.16.3.1), no gene assigned.
- Sirohydrochlorin + Fe2+ → 2 H+ + Siroheme in the cytosol. S-Adenosyl-L-methionine:uroporphyrin-III C-methyltransferase (EC 4.99.1.4), no gene assigned.
- Protoporphyrin + Fe2+ → Heme + 2 H+ in the cytosol. protoheme ferro-lyase (protoporphyrin-forming) (EC 4.99.1.1), no gene assigned.
- H2O + Heme + Farnesyldiphosphate ⇌ PPi + H+ + hemeO in the cytosol. protoheme IX farnesyltransferase (EC 2.5.1.-), encoded by cyoE.
- NAD + Precorrin 2 → NADH + 2 H+ + Sirohydrochlorin in the cytosol. S-Adenosyl-L-methionine:uroporphyrin-III C-methyltransferase (EC 1.3.1.76), no gene assigned.

Genes: cobM, SSO_RS15655, SSO_RS11220, hemC, SSO_RS00910, SSO_RS00450, hemB, hemL, SSO_RS15645, SSO_RS11240, cyoE, bluB, cobS, SSO_RS11235, SSO_RS07715, cobT, SSO_RS00890

Subsystem: Porphyrin and chlorophyll metabolism